Carnitine shuttle (cytosolic) in Homo sapiens
Subsystem of blankName (saracardoso/Metabolic_Models), a genome-scale metabolic model of Homo sapiens. It holds 56 reactions and 3 genes.

1. MAR02591, EC 2.3.1.21
   CoA + O-acetylcarnitine => acetyl-CoA + L-carnitine  (cytosol)
   Genes: CPT1A or CPT1C or CPT1B
   Evidence: PMID 14598172, 2351134, 6361812, 8132483
   KEGG R02396; MetaNetX MNXR96926 Closed in the default model.

2. MAR00159, EC 2.3.1.21
   butyryl-CoA + L-carnitine <=> CoA + O-butanoylcarnitine  (cytosol)
   Genes: CPT1A or CPT1C or CPT1B
   Evidence: PMID 12133002, 4475632, 5810070

3. MAR02599, EC 2.3.1.21
   CoA + malonyl-carnitin <=> L-carnitine + malonyl-CoA  (cytosol)
   Genes: CPT1A or CPT1C or CPT1B
   Evidence: PMID 1735445, 1988962, 2355017, 6361812, 7892212
   KEGG R01923; MetaNetX MNXR105343, MNXR107232

4. MAR02605, EC 2.3.1.21
   CoA + tridecanoylcarnitine <=> L-carnitine + tridecanoyl-CoA  (cytosol)
   Genes: CPT1A or CPT1C or CPT1B

5. MAR02611, EC 2.3.1.21
   (9E)-tetradecenoyl-CoA + L-carnitine <=> CoA + tetradecenoylcarnitine(5)  (cytosol)
   Genes: CPT1A or CPT1C or CPT1B

6. MAR02614, EC 2.3.1.21
   (7Z)-tetradecenoyl-CoA + L-carnitine <=> CoA + tetradecenoylcarnitine(7)  (cytosol)
   Genes: CPT1A or CPT1C or CPT1B

7. MAR02620, EC 2.3.1.21
   5-tetradecenoyl-CoA + L-carnitine <=> CoA + tetradecenoylcarnitine(9)  (cytosol)
   Genes: CPT1A or CPT1C or CPT1B

8. MAR02623, EC 2.3.1.21
   CoA + pentadecanoylcarnitine <=> L-carnitine + pentadecanoyl-CoA  (cytosol)
   Genes: CPT1A or CPT1C or CPT1B

9. MAR02633, EC 2.3.1.21
   7-hexadecenoyl-CoA + L-carnitine <=> CoA + hexadecenoylcarnitine(9)  (cytosol)
   Genes: CPT1A or CPT1C or CPT1B

10. MAR02642, EC 2.3.1.21
   CoA + heptadecanoylcarnitine <=> heptadecanoyl-CoA + L-carnitine  (cytosol)
   Genes: CPT1A or CPT1C or CPT1B

11. MAR02648, EC 2.3.1.21
   (10Z)-heptadecenoyl-CoA + L-carnitine <=> CoA + heptadecenoylcarnitine(7)  (cytosol)
   Genes: CPT1A or CPT1C or CPT1B

12. MAR02651, EC 2.3.1.21
   9-heptadecenoyl-CoA + L-carnitine <=> CoA + heptadecenoylcarnitine(8)  (cytosol)
   Genes: CPT1A or CPT1C or CPT1B

13. MAR02657, EC 2.3.1.21
   (13Z)-octadecenoyl-CoA + L-carnitine <=> CoA + octadecenoylcarnitine(5)  (cytosol)
   Genes: CPT1A or CPT1C or CPT1B

14. MAR02660, EC 2.3.1.21
   CoA + octadecenoylcarnitine(7) <=> cis-vaccenoyl-CoA + L-carnitine  (cytosol)
   Genes: CPT1A or CPT1C or CPT1B

15. MAR02663, EC 2.3.1.21
   CoA + L-oleoylcarnitine <=> L-carnitine + oleoyl-CoA  (cytosol)
   Genes: CPT1A or CPT1C or CPT1B
   Evidence: PMID 1735445, 1988962, 2355017, 6361812, 7892212

16. MAR02666, EC 2.3.1.21
   (9E)-octadecenoyl-CoA + L-carnitine <=> (9E)-octadecenoylcarnitine + CoA  (cytosol)
   Genes: CPT1A or CPT1C or CPT1B

17. MAR02669, EC 2.3.1.21
   (7Z)-octadecenoyl-CoA + L-carnitine <=> CoA + octadecenoylcarnitine(11)  (cytosol)
   Genes: CPT1A or CPT1C or CPT1B

18. MAR02672, EC 2.3.1.21
   (6Z,9Z)-octadecadienoyl-CoA + L-carnitine => (6Z,9Z)-octadecadienoylcarnitine + CoA  (cytosol)
   Genes: CPT1A or CPT1C or CPT1B Closed in the default model.

19. MAR02675, EC 2.3.1.21
   CoA + nonadecanoylcarnitine <=> L-carnitine + nonadecanoyl-CoA  (cytosol)
   Genes: CPT1A or CPT1C or CPT1B

20. MAR02678, EC 2.3.1.21
   CoA + eicosanoylcarnitine <=> eicosanoyl-CoA + L-carnitine  (cytosol)
   Genes: CPT1A or CPT1C or CPT1B

21. MAR02681, EC 2.3.1.21
   (13Z)-eicosenoyl-CoA + L-carnitine <=> CoA + eicosenoylcarnitine(7)  (cytosol)
   Genes: CPT1A or CPT1C or CPT1B

22. MAR02684, EC 2.3.1.21
   (11Z)-eicosenoyl-CoA + L-carnitine <=> CoA + eicosenoylcarnitine(9)  (cytosol)
   Genes: CPT1A or CPT1C or CPT1B

23. MAR02687, EC 2.3.1.21
   9-eicosenoyl-CoA + L-carnitine <=> CoA + eicosenoylcarnitine(11)  (cytosol)
   Genes: CPT1A or CPT1C or CPT1B

24. MAR02690, EC 2.3.1.21
   (8Z,11Z)-eicosadienoyl-CoA + L-carnitine <=> (8Z,11Z)-eicosadienoylcarnitine + CoA  (cytosol)
   Genes: CPT1A or CPT1C or CPT1B

25. MAR02693, EC 2.3.1.21
   (5Z,8Z,11Z)-eicosatrienoyl-CoA + L-carnitine <=> (5Z,8Z,11Z)-eicosatrienoylcarnitine + CoA  (cytosol)
   Genes: CPT1A or CPT1C or CPT1B

26. MAR02699, EC 2.3.1.21
   CoA + heneicosanoylcarnitine <=> heneicosanoyl-CoA + L-carnitine  (cytosol)
   Genes: CPT1A or CPT1C or CPT1B

27. MAR02702, EC 2.3.1.21
   CoA + docosanoylcarnitine <=> docosanoyl-CoA + L-carnitine  (cytosol)
   Genes: CPT1A or CPT1C or CPT1B

28. MAR02705, EC 2.3.1.21
   (13Z)-docosenoyl-CoA + L-carnitine <=> CoA + docosenoylcarnitine  (cytosol)
   Genes: CPT1A or CPT1C or CPT1B

29. MAR02708, EC 2.3.1.21
   (11Z)-docosenoyl-CoA + L-carnitine <=> CoA + docosenoylcarnitine(11)  (cytosol)
   Genes: CPT1A or CPT1C or CPT1B

30. MAR02711, EC 2.3.1.21
   CoA + octadecatrienoylcarnitine <=> L-carnitine + linolenoyl-CoA  (cytosol)
   Genes: CPT1A or CPT1C or CPT1B

31. MAR02714, EC 2.3.1.21
   (6Z,9Z,12Z,15Z)-octadecatetraenoyl-CoA + L-carnitine <=> (6Z,9Z,12Z,15Z)-octadecatetraenoylcarnitine + CoA  (cytosol)
   Genes: CPT1A or CPT1C or CPT1B

32. MAR02717, EC 2.3.1.21
   (8Z,11Z,14Z,17Z)-eicosatetraenoyl-CoA + L-carnitine <=> (8Z,11Z,14Z,17Z)-eicosatetraenoylcarnitine + CoA  (cytosol)
   Genes: CPT1A or CPT1C or CPT1B

33. MAR02720, EC 2.3.1.21
   (5Z,8Z,11Z,14Z,17Z)-eicosapentaenoyl-CoA + L-carnitine <=> (5Z,8Z,11Z,14Z,17Z)-eicosapentaenoylcarnitine + CoA  (cytosol)
   Genes: CPT1A or CPT1C or CPT1B

34. MAR02726, EC 2.3.1.21
   (7Z,10Z,13Z,16Z,19Z)-docosapentaenoyl-CoA + L-carnitine <=> (7Z,10Z,13Z,16Z,19Z)-docosapentaenoylcarnitine + CoA  (cytosol)
   Genes: CPT1A or CPT1C or CPT1B

35. MAR02730, EC 2.3.1.21
   (4Z,7Z,10Z,13Z,16Z,19Z)-docosahexaenoyl-CoA + L-carnitine <=> CoA + docosahexaenoylcarnitine  (cytosol)
   Genes: CPT1A or CPT1C or CPT1B

36. MAR02733, EC 2.3.1.21
   (11Z,14Z,17Z)-eicosatrienoyl-CoA + L-carnitine <=> (11Z,14Z,17Z)-eicosatrienoylcarnitine + CoA  (cytosol)
   Genes: CPT1A or CPT1C or CPT1B

37. MAR02736, EC 2.3.1.21
   13,16,19-docosatrienoyl-CoA + L-carnitine <=> 13,16,19-docosatrienoylcarnitine + CoA  (cytosol)
   Genes: CPT1A or CPT1C or CPT1B

38. MAR02739, EC 2.3.1.21
   10,13,16,19-docosatetraenoyl-CoA + L-carnitine <=> 10,13,16,19-docosatetraenoylcarnitine + CoA  (cytosol)
   Genes: CPT1A or CPT1C or CPT1B

39. MAR02742, EC 2.3.1.21
   CoA + linoleic-carnitine <=> L-carnitine + linoleoyl-CoA  (cytosol)
   Genes: CPT1A or CPT1C or CPT1B
   Evidence: PMID 1735445, 1988962, 2355017, 6361812, 7892212
   KEGG R01923; MetaNetX MNXR107232

40. MAR02755, EC 2.3.1.21
   arachidonyl-carnitine + CoA <=> arachidonyl-CoA + L-carnitine  (cytosol)
   Genes: CPT1A or CPT1C or CPT1B
   Evidence: PMID 1735445, 1988962, 2355017, 6361812, 7892212
   KEGG R01923; MetaNetX MNXR107232, MNXR96400

41. MAR02759, EC 2.3.1.21
   (7Z,10Z,13Z,16Z)-docosatetraenoyl-CoA + L-carnitine <=> CoA + ocosatetraenoylcarnitine  (cytosol)
   Genes: CPT1A or CPT1C or CPT1B

42. MAR02762, EC 2.3.1.21
   (4Z,7Z,10Z,13Z,16Z)-docosapentaenoyl-CoA + L-carnitine <=> (4Z,7Z,10Z,13Z,16Z)-docosapentaenoylcarnitine + CoA  (cytosol)
   Genes: CPT1A or CPT1C or CPT1B

43. MAR02768, EC 2.3.1.21
   (11Z,14Z)-eicosadienoyl-CoA + L-carnitine <=> CoA + eicosadienoylcarnitine  (cytosol)
   Genes: CPT1A or CPT1C or CPT1B

44. MAR02771, EC 2.3.1.21
   (13Z,16Z)-docosadienoyl-CoA + L-carnitine <=> (13Z,16Z)-docosadienoylcarnitine + CoA + H+  (cytosol)
   Genes: CPT1A or CPT1C or CPT1B

45. MAR02774, EC 2.3.1.21
   10,13,16-docosatrienoyl-CoA + L-carnitine <=> 10,13,16-docosatrienoylcarnitine + CoA  (cytosol)
   Genes: CPT1A or CPT1C or CPT1B

46. MAR02877, EC 2.3.1.21
   12,15,18,21-tetracosatetraenoyl-CoA + L-carnitine <=> 12,15,18,21-tetracosatetraenoylcarnitine + CoA  (cytosol)
   Genes: CPT1A or CPT1C or CPT1B

47. MAR03032, EC 2.3.1.21
   CoA + L-octanoylcarnitine <=> L-carnitine + octanoyl-CoA  (cytosol)
   Genes: CPT1A or CPT1C or CPT1B
   Evidence: PMID 1735445, 1988962, 2355017, 6361812, 7892212
   KEGG R03779

48. MAR03521
   4(R),8-dimethyl-nonanoyl-CoA + L-carnitine <=> 4,8-dimethylnonanoylcarnitine + CoA  (cytosol)
   MetaNetX MNXR96377

49. MAR02594, EC 2.3.1.21
   CoA + O-propanoylcarnitine => L-carnitine + propanoyl-CoA  (cytosol)
   Genes: CPT1A or CPT1C or CPT1B
   Evidence: PMID 12133002, 4475632, 5810070 Closed in the default model.

50. MAR02602, EC 2.3.1.21
   CoA + dodecanoylcarnitine => lauroyl-CoA + L-carnitine  (cytosol)
   Genes: CPT1A or CPT1C or CPT1B Closed in the default model.

51. MAR02608, EC 2.3.1.21
   CoA + tetradecanoylcarnitine => L-carnitine + myristoyl-CoA  (cytosol)
   Genes: CPT1A or CPT1C or CPT1B Closed in the default model.

52. MAR02626, EC 2.3.1.21
   CoA + L-palmitoylcarnitine => L-carnitine + palmitoyl-CoA  (cytosol)
   Genes: CPT1A or CPT1C or CPT1B
   Evidence: PMID 1735445, 1988962, 2355017, 6361812, 7892212, 14517221, 9691089, 11790793, 14711372, 11356169, 9344464
   KEGG R01923; MetaNetX MNXR107232, MNXR96384 Closed in the default model.

53. MAR02636, EC 2.3.1.21
   CoA + palmitoleoyl-carnitine => L-carnitine + palmitoleoyl-CoA  (cytosol)
   Genes: CPT1A or CPT1C or CPT1B
   Evidence: PMID 1735445, 1988962, 2355017, 6361812, 7892212
   KEGG R01923; MetaNetX MNXR107232 Closed in the default model.

54. MAR02654, EC 2.3.1.21
   CoA + stearoylcarnitine => L-carnitine + stearoyl-CoA  (cytosol)
   Genes: CPT1A or CPT1C or CPT1B Closed in the default model.

55. MAR02746, EC 2.3.1.21
   CoA + gamma-linolenoylcarnitine => gamma-linolenoyl-CoA + L-carnitine  (cytosol)
   Genes: CPT1A or CPT1C or CPT1B Closed in the default model.

56. MAR02752, EC 2.3.1.21
   CoA + eicosatrienoylcarnitine => dihomo-gamma-linolenoyl-CoA + L-carnitine  (cytosol)
   Genes: CPT1A or CPT1C or CPT1B Closed in the default model.

Genes: CPT1A, CPT1C, CPT1B